Nucleotide interconversion in Bacillus thuringiensis serovar thuringiensis str IS5056
Subsystem of AGORA2 Bacillus thuringiensis serovar thuringiensis str IS5056, a genome-scale metabolic model of Bacillus thuringiensis serovar thuringiensis str IS5056, version 2.01. It holds 71 reactions and 47 genes.

reaction | equation | compartment | EC | gene rule | PMID
2,3-Cyclic UMP 3-nucleotidohydrolase | 2,3-cyclic UMP(1-) + Water => 3-UMP(2-) + proton | cytosol | 3.1.4.16 | H175_RS18370 or H175_RS20815 or H175_RS13890 | -
2,3-Cyclic CMP 3-nucleotidohydrolase | 2,3-Cyclic CMP + Water => 3-cmp + proton | cytosol | 3.1.4.16 | H175_RS20815 or H175_RS13890 or H175_RS18370 | -
2,3-Cyclic AMP 3-nucleotidohydrolase | 2,3-Cyclic AMP + Water => 3-AMP(2-) + proton | cytosol | 3.1.4.16 | H175_RS18370 or H175_RS20815 or H175_RS13890 | -
2,3-Cyclic GMP 3-nucleotidohydrolase | 2,3-Cyclic GMP + Water => 3-GMP + proton | cytosol | 3.1.4.16 | H175_RS20815 or H175_RS13890 or H175_RS18370 | -
Adenylate Kinase | AMP + ATP <=> 2 ADP | cytosol | 2.7.4.3 | 1286404.3.132_17.peg | -
Adentylate Kinase (GTP) | AMP + GTP <=> ADP + GDP | cytosol | 2.7.4.10, 2.7.4.4 | 1286404.3.132_17.peg | -
Adenylate Cyclase | ATP => 3,5-cyclic AMP(1-) + Diphosphate | cytosol | 4.6.1.1 | H175_RS06060 or H175_RS06060 | -
ADPribose Diphosphatase | ADPribose + Water => AMP + 2 proton + alpha-D-Ribose 5-phosphate | cytosol | 3.6.1.13 | H175_RS20675 | -
3, 5-Bisphosphate Nucleotidase | Water + adenosine 3,5-bismonophosphate(4-) => AMP + hydrogenphosphate | cytosol | 3.1.3.7, 3.1.3.97 | - | -
ATPcytidine 5-Phosphotransferase | ATP + Cytidine => ADP + CMP + proton | cytosol | 2.7.1.213, 2.7.1.48 | H175_RS22120 or (H175_RS15220 or H175_RS15415) | -
cytidine kinase (GTP) | Cytidine + GTP => CMP + GDP + proton | cytosol | 2.7.1.213, 2.7.1.48 | H175_RS22120 or (H175_RS15415 or H175_RS15220) | -
Cytidylate Kinase (CMP) | ATP + CMP <=> ADP + CDP | cytosol | 2.7.4.14, 2.7.4.25 | H175_RS07505 | -
adenylate kinase (CTP) | AMP + CTP <=> ADP + CDP | cytosol | - | 1286404.3.132_17.peg | -
Nucleoside-Diphosphate Kinase (ATP:CDP) | ATP + CDP <=> ADP + CTP | cytosol | 2.7.4.6 | H175_RS07595 | -
ribonucleoside-triphosphate reductase (CTP) | CTP + Reduced thioredoxin => dCTP + Water + Oxidized thioredoxin | cytosol | 1.17.4.2 | H175_RS17970 | -
adenylate kinase (dCTP) | AMP + dCTP <=> ADP + dCDP | cytosol | - | 1286404.3.132_17.peg | -
Cytidylate Kinase (dCMP) | ATP + dCMP <=> ADP + dCDP | cytosol | 2.7.4.13, 2.7.4.14, 2.7.4.25 | H175_RS07505 | -
Nucleoside-Diphosphate Kinase (ATP:dCDP) | ATP + dCDP <=> ADP + dCTP | cytosol | 2.7.4.6 | H175_RS07595 | -
Ribonucleoside-Diphosphate Reductase (CDP) | CDP + Reduced thioredoxin => dCDP + Water + Oxidized thioredoxin | cytosol | 1.17.4.1 | H175_RS06800 and H175_RS06805 and H175_RS06810 | -
Deoxyuridine Kinase (ATP:Deoxyuridine) | ATP + Deoxyuridine => ADP + dUMP + proton | cytosol | 2.7.1.145, 2.7.1.21 | H175_RS27065 | -
Thymidylate Synthase | dUMP + 5,10-Methylenetetrahydrofolate => 7,8-Dihydrofolate + dTMP | cytosol | 2.1.1.45 | 1286404.3.2209_20.peg | -
DTMP Kinase | ATP + dTMP => ADP + dTDP | cytosol | 2.7.4.12, 2.7.4.13, 2.7.4.9 | H175_RS00160 | -
adenylate kinase (dTTP) | AMP + dTTP <=> ADP + dTDP | cytosol | - | 1286404.3.132_17.peg | -
Nucleoside-Diphosphate Kinase (ATP:dTDP) | ATP + dTDP <=> ADP + dTTP | cytosol | 2.7.4.6 | H175_RS07595 | -
Deoxyuridine Phosphorylase | Deoxyuridine + hydrogenphosphate <=> 2-Deoxy-D-ribose 1-phosphate + uracil | cytosol | 2.4.2.1, 2.4.2.2, 2.4.2.3, 2.4.2.4 | (H175_RS20635 or H175_RS07340 or H175_RS24925) or (H175_RS20630 or H175_RS09170) | -
Inosine hydrolase | Water + Inosine => Hypoxanthine + D-ribose | cytosol | 3.2.2.8 | H175_RS26025 or H175_RS19055 or H175_RS17695 or H175_RS11780 or H175_RS14665 or H175_RS13585 | -
Nucleoside-Diphosphate Kinase (ATP:GDP) | ATP + GDP <=> ADP + GTP | cytosol | 2.7.4.6 | H175_RS07595 | -
Nucleoside-Diphosphate Kinase (ATP:UDP) | ATP + UDP <=> ADP + UTP | cytosol | 2.7.4.6 | 1286404.3.1480_16.peg | -
CTP Synthase (NH3) | ATP + Ammonium + UTP => ADP + CTP + 2 proton + hydrogenphosphate | cytosol | 6.3.4.2 | H175_RS27105 | -
UTPcytidine 5-phosphotransferase | Cytidine + UTP => CMP + proton + UDP | cytosol | 2.7.1.48 | H175_RS22120 or (H175_RS15220 or H175_RS15415) | -
ribonucleoside-triphosphate reductase (UTP) | Reduced thioredoxin + UTP => dUTP + Water + Oxidized thioredoxin | cytosol | 1.17.4.2 | H175_RS17970 | -
adenylate kinase (dUTP) | AMP + dUTP <=> ADP + dUDP | cytosol | - | 1286404.3.132_17.peg | -
Nucleoside-Diphosphate Kinase (ATP:dUDP) | ATP + dUDP <=> ADP + dUTP | cytosol | 2.7.4.6 | H175_RS07595 | -
Uridine triphosphate:AMP phosphotransferase | AMP + UTP <=> ADP + UDP | cytosol | 2.7.4.10 | 1286404.3.132_17.peg | -
5-Nucleotidase (AMP) | AMP + Water => Adenosine + hydrogenphosphate | cytosol | 3.1.3.5 | H175_RS20705 or H175_RS15655 | -
Purine-Nucleoside Phosphorylase (Adenosine) | Adenosine + hydrogenphosphate <=> Adenine + alpha-D-Ribose 1-phosphate | cytosol | 2.4.2.1 | H175_RS07340 or H175_RS20635 or H175_RS24925 | -
adenine deaminase | Adenine + Water + proton => Hypoxanthine + Ammonium | cytosol | 3.5.4.2 | H175_RS15290 | -
Purine-Nucleoside Phosphorylase (Xanthosine) | hydrogenphosphate + xanthosine <=> alpha-D-Ribose 1-phosphate + Xanthine | cytosol | 2.4.2.-, 2.4.2.1 | H175_RS24925 or H175_RS07340 or H175_RS20635 | -
Ribonucleoside-Diphosphate Reductase (ADP) | ADP + Reduced thioredoxin => dADP + Water + Oxidized thioredoxin | cytosol | 1.17.4.1 | H175_RS06800 and H175_RS06805 and H175_RS06810 | -
adenylate kinase (dATP) | AMP + dATP <=> ADP + dADP | cytosol | - | 1286404.3.132_17.peg | -
guanylate kinase (GMPdATP) | dATP + GMP <=> dADP + GDP | cytosol | 2.7.4.8 | H175_RS19515 | -
Nucleoside-Diphosphate Kinase (ATP:dADP) | ATP + dADP <=> ADP + dATP | cytosol | 2.7.4.6 | H175_RS07595 | -
ATP:AMP Phosphotransferase Ec:2.7.4.11 | ATP + dAMP(2-) <=> ADP + dADP | cytosol | 2.7.4.11 | H175_RS00710 | -
Ribonucleoside-Diphosphate Reductase (GDP) | GDP + Reduced thioredoxin => dGDP + Water + Oxidized thioredoxin | cytosol | 1.17.4.1 | H175_RS06810 and H175_RS06805 and H175_RS06800 | -
adenylate kinase (dGTP) | AMP + dGTP <=> ADP + dGDP | cytosol | - | 1286404.3.132_17.peg | -
Deoxyguanylate Kinase (dGMP:ATP) | ATP + dGMP <=> ADP + dGDP | cytosol | 2.7.4.12, 2.7.4.13, 2.7.4.8 | H175_RS19515 | -
Nucleoside-Diphosphate Kinase (ATP:dGDP) | ATP + dGDP <=> ADP + dGTP | cytosol | 2.7.4.6 | H175_RS07595 | -
Nucleoside triphosphate tripolyhydrolase | dGTP + Water => Deoxyguanosine + triphosphate(5-) | cytosol | 3.1.5.1 | H175_RS14450 | -
ATP:Deoxyguanosine 5-Phosphotransferase | ATP + Deoxyguanosine => ADP + dGMP + proton | cytosol | 2.7.1.113 | (H175_RS00090 or H175_RS00095) and (H175_RS00095 or H175_RS00090) | -
5-Nucleotidase (dGMP) | dGMP + Water => Deoxyguanosine + hydrogenphosphate | cytosol | 3.1.3.5, 3.1.3.89 | H175_RS20705 or H175_RS15655 | -
adenylate kinase (Inorganic triphosphate) | AMP + triphosphate(5-) <=> ADP + Diphosphate | cytosol | 2.7.4.3 | H175_RS00710 | -
Ribonucleoside-Diphosphate Reductase (UDP) | Reduced thioredoxin + UDP => dUDP + Water + Oxidized thioredoxin | cytosol | 1.17.4.1 | H175_RS06805 and H175_RS06800 and H175_RS06810 | -
ribonucleoside-triphosphate reductase (ATP) | ATP + Reduced thioredoxin => dATP + Water + Oxidized thioredoxin | cytosol | 1.17.4.2 | H175_RS17970 | -
ribonucleoside-triphosphate reductase (GTP) | GTP + Reduced thioredoxin => dGTP + Water + Oxidized thioredoxin | cytosol | 1.17.4.2 | H175_RS17970 | -
Sulfate Adenylyltransferase | ATP + proton + sulfate => 5-adenylyl sulfate(2-) + Diphosphate | cytosol | 2.7.7.4 | 1286404.3.729_4.peg or 1286404.3.731_13.peg | -
Adenylyl-Sulfate Kinase | 5-adenylyl sulfate(2-) + ATP => ADP + proton + Phosphoadenosine phosphosulfate | cytosol | 2.7.1.25 | 1286404.3.1389.peg | -
Thymidine Kinase (ATP:Thymidine) | ATP + Thymidine => ADP + dTMP + proton | cytosol | 2.7.1.145, 2.7.1.21 | H175_RS27065 | -
uridylate kinase (UMP) | ATP + UMP => ADP + UDP | cytosol | 2.7.4.22 | 1286404.3.3916_15.peg | -
Adenylosuccinate Synthase | L-aspartate + GTP + IMP => N6-(1,2-Dicarboxyethyl)-AMP + GDP + 2 proton + hydrogenphosphate | cytosol | 6.3.4.4 | 1286404.3.5637.peg | -
ITPcytidine 5-phosphotransferase | Cytidine + ITP(3-) => CMP + proton + IDP(3-) | cytosol | 2.7.4.14 | H175_RS07505 | -
Nucleoside-Diphosphate Kinase (ATP:IDP) | ATP + IDP(3-) <=> ADP + ITP(3-) | cytosol | 2.7.4.6 | H175_RS07595 | -
Deoxyadenosine Kinase | ATP + 2-deoxyadenosine => ADP + dAMP(2-) + proton | cytosol | 2.7.1.145, 2.7.1.74, 2.7.1.76 | (H175_RS00090 or H175_RS00095) and (H175_RS00090 or H175_RS00095) | -
5-Nucleotidase (dAMP) | dAMP(2-) + Water => 2-deoxyadenosine + hydrogenphosphate | cytosol | 3.1.3.5, 3.1.3.89 | H175_RS20705 or H175_RS15655 | -
Guanylate Kinase (GMP:ATP) | ATP + GMP <=> ADP + GDP | cytosol | 2.7.4.8 | H175_RS19515 | -
GMP Reductase | GMP + 2 proton + Nicotinamide adenine dinucleotide phosphate - reduced => IMP + Nicotinamide adenine dinucleotide phosphate + Ammonium | cytosol | 1.7.1.7 | 1286404.3.5625.peg | -
IMP Dehydrogenase | Water + IMP + Nicotinamide adenine dinucleotide => proton + Nicotinamide adenine dinucleotide - reduced + Xanthosine 5-phosphate | cytosol | 1.1.1.205 | 1286404.3.252_19.peg | -
GMP Synthase | ATP + L-glutamine + Water + Xanthosine 5-phosphate => AMP + L-glutamate + GMP + 2 proton + Diphosphate | cytosol | 6.3.5.2 | 1286404.3.9_17.peg | -
5-Nucleotidase (GMP) | GMP + Water => Guanosine + hydrogenphosphate | cytosol | 3.1.3.5 | H175_RS20705 or H175_RS15655 | -
Guanosine ribohydrolase | Guanosine + Water => Guanine + D-ribose | cytosol | 3.2.2.1 | H175_RS13585 or H175_RS26025 or H175_RS19055 or H175_RS17695 or H175_RS11780 or H175_RS14665 | -
5-Nucleotidase (XMP) | Water + Xanthosine 5-phosphate => hydrogenphosphate + xanthosine | cytosol | 3.1.3.5 | H175_RS15655 or H175_RS20705 | -
Xanthosine hydrolase | Water + xanthosine => D-ribose + Xanthine | cytosol | 3.2.2.8 | H175_RS19055 or H175_RS26025 or H175_RS17695 or H175_RS14665 or H175_RS11780 or H175_RS13585 | -